Pathway: Peroxisome - Chryseobacterium sp. POL2
KEGG pathway chrp04146
Organism: Chryseobacterium sp. POL2 (Prokaryotes > Bacteria > Bacteroidota > Chryseobacterium)
The steps and any description are KEGG's general ones. This genome's genes are matched to them by orthology.
Only part of this genome's gene assignments is listed here.
Class: Cellular Processes > Transport and catabolism

Genes:
- G6R40_09695: hydroxymethylglutaryl-CoA lyase [K01640; EC 4.1.3.4]
- G6R40_00435: long-chain fatty acid--CoA ligase [K01897; EC 6.2.1.3]
- G6R40_06685: catalase [K03781; EC 1.11.1.6]
